Cardiolipin Biosynthesis CL(13:0/i-13:0/15:0/a-15:0) (SMP0624311)

Organism: Rattus norvegicus
Category: Metabolite Pathway / Metabolic
Propagated by homology from SMP0197019

Summary
Cardiolipin (CL) is an important component of the inner mitochondrial membrane where it constitutes about 20% of the total lipid composition. It is essential for the optimal function of numerous enzymes that are involved in mitochondrial energy metabolism (Wikipedia). Cardiolipin biosynthesis occurs mainly in the mitochondria, but there also exists an alternative synthesis route for CDP-diacylglycerol that takes place in the endoplasmic reticulum. This second route may supplement this pathway. All membrane-localized enzymes are coloured dark green in the image. First, dihydroxyacetone phosphate (or glycerone phosphate) from glycolysis is used by the cytosolic enzyme glycerol-3-phosphate dehydrogenase [NAD(+)] to synthesize sn-glycerol 3-phosphate. Second, the mitochondrial outer membrane enzyme glycerol-3-phosphate acyltransferase esterifies an acyl-group to the sn-1 position of sn-glycerol 3-phosphate to form 1-acyl-sn-glycerol 3-phosphate (lysophosphatidic acid or LPA). Third, the enzyme 1-acyl-sn-glycerol-3-phosphate acyltransferase converts LPA into phosphatidic acid (PA or 1,2-diacyl-sn-glycerol 3-phosphate) by esterifying an acyl-group to the sn-2 position of the glycerol backbone. PA is then transferred to the inner mitochondrial membrane to continue cardiolipin synthesis. Fourth, magnesium-dependent phosphatidate cytidylyltransferase catalyzes the conversion of PA into CDP-diacylglycerol. Fifth, CDP-diacylglycerol--glycerol-3-phosphate 3-phosphatidyltransferase synthesizes phosphatidylglycerophosphate (PGP). Sixth, phosphatidylglycerophosphatase and protein-tyrosine phosphatase dephosphorylates PGP to form phosphatidylglycerol (PG). Last, cardiolipin synthase catalyzes the synthesis of cardiolipin by transferring a phosphatidyl group from a second CDP-diacylglycerol to PG. It requires a divalent metal cation cofactor.

References
PMID 15057822, PMID 22673903, PMID 15489334, PMID 15632090